Cyanoamino acid metabolism in Arabidopsis thaliana
Subsystem of Model Exported from COBRA Toolbox (emilpaulitz/PCM), a genome-scale metabolic model of Arabidopsis thaliana. It holds 3 reactions and 10 genes.

reaction | equation | compartment | EC | gene rule | PMID
R03524: L-cysteine hydrogen-sulfide-lyase (adding HCN) | Cysteine + Hydrogen cyanide <-> H+, proton + Hydrosulfide + 3-Cyano-L-alanine | chloroplast | 4.4.1.9 | Potri.002G160800 or Potri.014G086300 | -
R01267: L-asparagine hydro-lyase (3-cyanoalanine-forming) | H2O, water + 3-Cyano-L-alanine -> L-Asparagine | chloroplast | 3.5.5.4, 4.2.1.65 | Potri.004G199600 or Potri.006G207700 or Potri.009G161001 or Potri.016G074200 | -
R00485: L-asparagine amidohydrolase | H2O, water + L-Asparagine -> Ammonia + Aspartate | chloroplast | 3.5.1.1, 3.5.1.38, 3.5.5.4 | Potri.004G199600 or Potri.006G207700 or Potri.009G161001 or Potri.016G074200 or Potri.002G122900 or Potri.014G080600 or Potri.012G063400 or Potri.014G022900 | -